One subsystem of Path2Models BMID000000140263, a genome-scale metabolic model of Bacillus cereus NC7401: 3 reactions and 7 genes.
The model assigns no subsystems; reactions are grouped by the KEGG pathway of their KEGG reaction, so a group may be only a fragment of its pathway. Arrows are two-way because the pipeline did not curate directions.

1. trans-3-Chloro-2-propene-1-ol:NAD+ oxidoreductase, EC 1.1.1.1
   H(+) + NADH(2-) + trans-3-Chloroallyl aldehyde <-> 3-chloroprop-2-en-1-ol + NAD(+)  (intracellular)
   Genes: BCN_2196 or BCN_2959 or BCN_4281 or BCN_P226

2. cis-3-chloro-2-propene-1-ol:NAD+ oxidoreductase, EC 1.1.1.1
   H(+) + NADH(2-) + cis-3-Chloroallyl aldehyde <-> cis-3-chloroprop-2-en-1-ol + NAD(+)  (intracellular)
   Genes: BCN_2196 or BCN_2959 or BCN_4281 or BCN_P226

3. Chloroacetic acid halidohydrolase, EC 3.8.1.10, 3.8.1.2, 3.8.1.3, 3.8.1.9
   H(+) + glycolate + Cl(-) <-> chloroacetate + H2O  (intracellular)
   Genes: BCN_3163 or BCN_5336 or MetaCyc_GJ71_387_MONOMER

Subsystem: Chloroalkane and chloroalkene degradation